Path2Models BMID000000140743: Purine metabolism
Organism: Cellulomonas flavigena (strain ATCC 482 / DSM 20109 / NCIB 8073 / NRS 134)
97 reactions and 135 genes.
The model assigns no subsystems; reactions are grouped by the KEGG pathway of their KEGG reaction, so a group may be only a fragment of its pathway. Arrows are two-way because the pipeline did not curate directions.

1. ATP:pyruvate 2-O-phosphotransferase (MNXR4545_i), EC 2.7.1.40
   pyruvate + ATP <=> H(+) + ADP + phosphoenolpyruvate  (intracellular)
   Genes: Cfla_1980 or Cfla_1461 or Cfla_0459 or MetaCyc_GHDJ_2013_MONOMER
   KEGG R00200

2. GTP:pyruvate 2-O-phosphotransferase (MNXR59149_i), EC 2.7.1.40
   H(+) + pyruvate + GTP <=> H(+) + GDP(2-) + phosphoenolpyruvate  (intracellular)
   Genes: Cfla_1980 or Cfla_1461
   KEGG R00430

3. 2'-Deoxyguanosine 5'-diphosphate:oxidized-thioredoxin 2'-oxidoreductase (MNXR55888_i), EC 1.17.4.1
   thioredoxin + GDP(2-) <=> thioredoxin disulfide + H2O + dGDP  (intracellular)
   Genes: Cfla_0448 or Cfla_0450
   KEGG R02019

4. ATP:dGMP phosphotransferase (MNXR55214_i), EC 2.7.4.12, 2.7.4.8
   dGDP + ADP <=> ATP + dGMP(2-)  (intracellular)
   Genes: Cfla_1850
   KEGG R02090

5. 2'-Deoxyguanosine 5'-monophosphate phosphohydrolase (MNXR3881_i), EC 3.1.3.2, 3.1.3.31, 3.1.3.5, 3.1.3.6, 3.6.1.11
   H2O + dGMP(2-) <=> 2'-deoxyguanosine + phosphate  (intracellular)
   Genes: Cfla_1631
   KEGG R01968

6. Deoxyguanosine:orthophosphate ribosyltransferase (MNXR4525_i), EC 2.4.2.1, 2.4.2.4
   guanine + 2-deoxy-alpha-D-ribose 1-phosphate(2-) <=> 2'-deoxyguanosine + phosphate  (intracellular)
   Genes: Cfla_1031
   KEGG R01969

7. dGTP triphosphohydrolase (MNXR3905_i), EC 3.1.5.1
   H2O + dGTP(3-) <=> H(+) + triphosphate(4-) + 2'-deoxyguanosine  (intracellular)
   Genes: Cfla_2171 or MetaCyc_GHDJ_2209_MONOMER
   KEGG R01856

8. ATP:deoxyguanosine 5'-phosphotransferase (MNXR1527_i), EC 2.7.1.113, 2.7.1.74
   H(+) + dGMP(2-) + ADP <=> ATP + 2'-deoxyguanosine  (intracellular)
   Genes: Cfla_1631
   KEGG R01967

9. 2'-Deoxyguanosine 5'-triphosphate diphosphohydrolase (MNXR3894_i), EC 3.5.4.25, 3.6.1.-, 3.6.1.19, 3.6.1.23, 3.6.1.55, 3.6.1.56
   H2O + dGTP(3-) <=> H(+) + diphosphate(3-) + dGMP(2-)  (intracellular)
   Genes: Cfla_0902 or Cfla_1327
   KEGG R01855

10. 5-phosphoribosylamine:diphosphate phospho-alpha-D-ribosyltransferase (glutamate-amidating) (MNXR55597_i), EC 2.4.2.14
   H2O + L-glutamine zwitterion + 5-phosphoribosyl diphosphate <=> diphosphate(3-) + 5-phosphonato-D-ribosylaminium(1-) + L-glutamate  (intracellular)
   Genes: Cfla_2908 or MetaCyc_GHDJ_2958_MONOMER
   KEGG R01072

11. Xanthosine-5'-phosphate:L-glutamine amido-ligase (AMP-forming) (MNXR32727_i), EC 6.3.4.1, 6.3.5.2
   H2O + 5'-xanthylate(2-) + ATP + L-glutamine zwitterion <=> 2 H(+) + diphosphate(3-) + GMP(3-) + AMP + L-glutamate  (intracellular)
   Genes: Cfla_1717 or Cfla_2551 or Cfla_2609 or MetaCyc_GHDJ_727_MONOMER or MetaCyc_GHDJ_1744_MONOMER or MetaCyc_GHDJ_2593_MONOMER or MetaCyc_GHDJ_2651_MONOMER
   KEGG R01231

12. 5'-Phosphoribosylformylglycinamide:L-glutamine amido-ligase (ADP-forming) (MNXR55855_i), EC 6.3.5.3
   H2O + ATP + L-glutamine zwitterion + N(2)-formyl-N(1)-(5-phospho-D-ribosyl)glycinamide(2-) <=> H(+) + 2-(Formamido)-N1-(5-prime-phosphoribosyl)acetamidine + ADP + L-glutamate + phosphate  (intracellular)
   Genes: Cfla_2920 or Cfla_2954 or Cfla_2955 or MetaCyc_GHDJ_3005_MONOMER or MetaCyc_GHDJ_2970_MONOMER or MetaCyc_GHDJ_3004_MONOMER
   KEGG R04463

13. 2-(Formamido)-N1-(5-phosphoribosyl)acetamidine cyclo-ligase (ADP-forming) (MNXR55853_i), EC 6.3.3.1
   H(+) + ATP + 2-(Formamido)-N1-(5-prime-phosphoribosyl)acetamidine <=> H(+) + 5-amino-1-(5-phosphonato-D-ribosyl)imidazol-3-ium + ADP + phosphate  (intracellular)
   Genes: Cfla_2907 or MetaCyc_GHDJ_2957_MONOMER
   KEGG R04208

14. 5-amino-1-(5-phospho-D-ribosyl)imidazole:carbon-dioxide ligase (ADP-forming) (MNXR590_i), EC 6.3.4.18
   2 H(+) + 5-carboxylatoamino-1-(5-O-phosphonato-D-ribosyl)imidazole(3-) + ADP + phosphate <=> ATP + 5-amino-1-(5-phosphonato-D-ribosyl)imidazol-3-ium + bicarbonate  (intracellular)
   Genes: Cfla_2386 or MetaCyc_GHDJ_2427_MONOMER
   KEGG R07404

15. 1-(5-phospho-D-ribosyl)-5-amino-4-imidazolecarboxylate carboxy-lyase (MNXR592_i), EC 4.1.1.21
   2 H(+) + 5-amino-1-(5-phosphonato-D-ribosyl)imidazole-4-carboxylate <=> CO(2) + 5-amino-1-(5-phosphonato-D-ribosyl)imidazol-3-ium  (intracellular)
   Genes: MetaCyc_GHDJ_2426_MONOMER or MetaCyc_GHDJ_2427_MONOMER
   KEGG R04209

16. allantoate amidinohydrolase (decarboxylating) (MNXR56553_i), EC 3.5.3.9
   2 H(+) + H2O + allantoate <=> CO(2) + NH4(+) + (S)-2-ureidoglycine  (intracellular)
   Genes: Cfla_2786 or MetaCyc_GHDJ_2832_MONOMER
   KEGG R02423

17. Ureidoglycine aminohydrolase (MNXR59879_i), EC 3.5.3.-, 3.5.3.9
   H2O + (S)-2-ureidoglycine <=> NH4(+) + (-)-ureidoglycolate  (intracellular)
   KEGG R05554

18. Deoxyadenosine aminohydrolase (MNXR1403_i), EC 3.5.4.17, 3.5.4.4
   H(+) + H2O + 2'-deoxyadenosine <=> NH4(+) + 2'-deoxyinosine  (intracellular)
   Genes: Cfla_1027 or Cfla_2686 or MetaCyc_GHDJ_1040_MONOMER or MetaCyc_GHDJ_2729_MONOMER
   KEGG R02556

19. Deoxyinosine:orthophosphate ribosyltransferase (MNXR4527_i), EC 2.4.2.1, 2.4.2.4
   hypoxanthine + 2-deoxy-alpha-D-ribose 1-phosphate(2-) <=> phosphate + 2'-deoxyinosine  (intracellular)
   Genes: Cfla_1031
   KEGG R02748

20. Adenosine aminohydrolase (MNXR466_i), EC 3.5.4.4
   H(+) + H2O + adenosine <=> NH4(+) + inosine  (intracellular)
   Genes: Cfla_1027 or Cfla_2686 or MetaCyc_GHDJ_1040_MONOMER or MetaCyc_GHDJ_2729_MONOMER
   KEGG R01560

21. Inosine 5'-monophosphate phosphohydrolase (MNXR3873_i), EC 3.1.3.1, 3.1.3.31, 3.1.3.5
   inosine + phosphate <=> IMP(2-) + H2O  (intracellular)
   Genes: Cfla_1631 or MetaCyc_GHDJ_1655_MONOMER
   KEGG R01126

22. IMP:L-aspartate ligase (GDP-forming) (MNXR54990_i), EC 6.3.4.4
   H(+) + IMP(2-) + L-aspartate(1-) + GTP <=> 2 H(+) + GDP(2-) + N(6)-(1,2-dicarboxylatoethyl)-AMP(4-) + phosphate  (intracellular)
   Genes: Cfla_2963 or MetaCyc_GHDJ_3013_MONOMER
   KEGG R01135

23. N6-(1,2-dicarboxyethyl)AMP AMP-lyase (fumarate-forming) (MNXR514_i), EC 4.3.2.2
   AMP + fumarate(2-) <=> N(6)-(1,2-dicarboxylatoethyl)-AMP(4-)  (intracellular)
   Genes: Cfla_3429 or MetaCyc_GHDJ_3483_MONOMER
   KEGG R01083

24. ATP:GMP phosphotransferase (MNXR55568_i), EC 2.7.4.8
   H(+) + GMP(3-) + ATP <=> GDP(2-) + ADP  (intracellular)
   Genes: Cfla_1850 or MetaCyc_GHDJ_1881_MONOMER
   KEGG R00332

25. polyribonucleotide:phosphate guanylyltransferase (MNXR59154_i), EC 2.7.7.8
   A 3'-phosphopolynucleotide + phosphate <=> GDP(2-) + A 3'-phosphopolynucleotide  (intracellular)
   Genes: Cfla_0035 or Cfla_1518
   KEGG R00439

26. polyribonucleotide:phosphate adenylyltransferase (MNXR59152_i), EC 2.7.7.8
   A 3'-phosphopolynucleotide + phosphate <=> A 3'-phosphopolynucleotide + ADP  (intracellular)
   Genes: Cfla_0035 or Cfla_1518
   KEGG R00437

27. ATP:polynucleotide adenylyltransferase (MNXR59150_i), EC 2.7.7.19, 2.7.7.48, 2.7.7.6
   ATP + A 3'-phosphopolynucleotide <=> diphosphate(3-) + A 3'-phosphopolynucleotide  (intracellular)
   Genes: Cfla_1851 or Cfla_2626 or Cfla_2666 or Cfla_2667
   KEGG R00435

28. GTP:RNA guanylyltransferase (DNA-directed) (MNXR59156_i), EC 2.7.7.48, 2.7.7.6
   A 3'-phosphopolynucleotide + GTP <=> diphosphate(3-) + A 3'-phosphopolynucleotide  (intracellular)
   Genes: Cfla_1851 or Cfla_2626 or Cfla_2666 or Cfla_2667
   KEGG R00441

29. ATP diphosphate-lyase (cyclizing; 3',5'-cyclic-AMP-forming) (MNXR485_i), EC 4.6.1.1
   ATP <=> diphosphate(3-) + 3',5'-cyclic AMP(1-)  (intracellular)
   Genes: Cfla_1043 or MetaCyc_GHDJ_1056_MONOMER
   KEGG R00089

30. Deoxyadenosine 5'-triphosphate:DNA deoxynucleotidyltransferase (DNA-directed) (MNXR14582_i), EC 2.7.7.7
   diphosphate(3-) + DNA <=> dATP + DNA  (intracellular)
   Genes: Cfla_0002 or Cfla_0576 or Cfla_1606 or Cfla_1969 or Cfla_2071 or Cfla_2228 or Cfla_3029 or Cfla_3125
   KEGG R00375

31. 2'-Deoxyadenosine 5'-triphosphate:oxydized-thioredoxin 2'-oxidoreductase (MNXR4645_i), EC 1.17.4.2
   thioredoxin + ATP <=> thioredoxin disulfide + H2O + dATP  (intracellular)
   Genes: Cfla_2768
   KEGG R02014

32. ATP:dADP phosphotransferase (MNXR55765_i), EC 2.7.4.6
   ATP + dADP <=> dATP + ADP  (intracellular)
   Genes: Cfla_1461 or Cfla_1980 or MetaCyc_GHDJ_1485_MONOMER
   KEGG R01137

33. dATP:pyruvate 2-O-phosphotransferase (MNXR59224_i), EC 2.7.1.40
   pyruvate + dATP <=> H(+) + dADP + phosphoenolpyruvate  (intracellular)
   Genes: Cfla_1980 or Cfla_1461
   KEGG R01138

34. 2'-Deoxyadenosine 5'-diphosphate:oxidized-thioredoxin 2'-oxidoreductase (MNXR55886_i), EC 1.17.4.1
   thioredoxin + ADP <=> thioredoxin disulfide + H2O + dADP  (intracellular)
   Genes: Cfla_0448 or Cfla_0450 or MetaCyc_GHDJ_452_MONOMER or MetaCyc_GHDJ_454_MONOMER
   KEGG R02017

35. ATP:dAMP phosphotransferase (MNXR55198_i), EC 2.7.4.11, 2.7.4.3
   dADP + ADP <=> ATP + dAMP  (intracellular)
   Genes: Cfla_2632
   KEGG R01547

36. 2'-Deoxyadenosine 5'-monophosphate phosphohydrolase (MNXR3879_i), EC 3.1.3.5
   H2O + dAMP <=> 2'-deoxyadenosine + phosphate  (intracellular)
   Genes: Cfla_1631
   KEGG R02088

37. Deoxyadenosine:orthophosphate ribosyltransferase (MNXR4523_i), EC 2.4.2.1, 2.4.2.4
   adenine + 2-deoxy-alpha-D-ribose 1-phosphate(2-) <=> 2'-deoxyadenosine + phosphate  (intracellular)
   Genes: Cfla_1031
   KEGG R02557

38. ATP:deoxyadenosine 5'-phosphotransferase (MNXR1405_i), EC 2.7.1.74, 2.7.1.76
   H(+) + dAMP + ADP <=> ATP + 2'-deoxyadenosine  (intracellular)
   Genes: Cfla_1631
   KEGG R02089

39. 2'-Deoxyguanosine 5'-triphosphate:oxydized-thioredoxin 2'-oxidoreductase (MNXR4647_i), EC 1.17.4.2
   thioredoxin + GTP <=> thioredoxin disulfide + H2O + dGTP(3-)  (intracellular)
   Genes: Cfla_2768
   KEGG R02020

40. ATP:dGDP phosphotransferase (MNXR55762_i), EC 2.7.4.6
   H(+) + ATP + dGDP <=> dGTP(3-) + ADP  (intracellular)
   Genes: Cfla_1461 or Cfla_1980 or MetaCyc_GHDJ_1485_MONOMER
   KEGG R01857

41. Deoxyguanosine 5'-triphosphate:DNA deoxynucleotidyltransferase (DNA-directed) (MNXR14583_i), EC 2.7.7.7
   diphosphate(3-) + DNA <=> dGTP(3-) + DNA  (intracellular)
   Genes: Cfla_0002 or Cfla_0576 or Cfla_1606 or Cfla_1969 or Cfla_2071 or Cfla_2228 or Cfla_3029 or Cfla_3125
   KEGG R00376

42. dGTP:pyruvate 2-O-phosphotransferase (MNXR59293_i), EC 2.7.1.40
   pyruvate + dGTP(3-) <=> H(+) + dGDP + phosphoenolpyruvate  (intracellular)
   Genes: Cfla_1980 or Cfla_1461
   KEGG R01858

43. AMP:diphosphate phospho-D-ribosyltransferase (MNXR54984_i), EC 2.4.2.7, 2.4.2.8
   adenine + 5-phosphoribosyl diphosphate <=> diphosphate(3-) + AMP  (intracellular)
   Genes: Cfla_1800 or Cfla_2871 or MetaCyc_GHDJ_1831_MONOMER
   KEGG R00190

44. Xanthosine-5'-phosphate:ammonia ligase (AMP-forming) (MNXR2788_i), EC 6.3.4.1, 6.3.5.2
   2 H(+) + diphosphate(3-) + GMP(3-) + AMP <=> NH4(+) + 5'-xanthylate(2-) + ATP  (intracellular)
   Genes: Cfla_1717 or Cfla_2551 or Cfla_2609 or MetaCyc_GHDJ_2593_MONOMER
   KEGG R01230

45. Urea amidohydrolase (MNXR5297_i), EC 3.5.1.5
   2 H(+) + urea + H2O <=> CO(2) + 2 NH4(+)  (intracellular)
   Genes: Cfla_0697 or Cfla_0698 or Cfla_0699 or MetaCyc_GHDJ_707_MONOMER or MetaCyc_GHDJ_706_MONOMER or MetaCyc_GHDJ_708_MONOMER
   KEGG R00131

46. 2-oxo-4-hydroxy-4-carboxy-5-ureidoimidazoline decarboxylase (MNXR60197_i), EC 4.1.1.-, 4.1.1.n1
   H(+) + 5-hydroxy-2-oxo-4-ureido-2,5-dihydro-1H-imidazole-5-carboxylate <=> CO(2) + Allantoin  (intracellular)
   Genes: Cfla_2781 or MetaCyc_GHDJ_2827_MONOMER
   KEGG R06604, R06605

47. Allantoin amidohydrolase (MNXR55024_i), EC 3.5.2.5
   H2O + Allantoin <=> H(+) + allantoate  (intracellular)
   Genes: Cfla_2784 or MetaCyc_GHDJ_2830_MONOMER
   KEGG R02424, R02425

48. Allantoate amidinohydrolase (MNXR665_i), EC 3.5.3.4
   H2O + allantoate <=> urea + (-)-ureidoglycolate  (intracellular)
   KEGG R02422

49. ATP:carbamate phosphotransferase (MNXR1064_i), EC 2.7.2.2
   2 H(+) + carbamoyl phosphate(2-) + ADP <=> CO(2) + NH4(+) + ATP  (intracellular)
   KEGG R00150

50. Guanine aminohydrolase (MNXR2844_i), EC 3.5.4.3
   H(+) + H2O + guanine <=> NH4(+) + 9H-xanthine  (intracellular)
   Genes: MetaCyc_GHDJ_2840_MONOMER
   KEGG R01676

51. Xanthosine:orthophosphate ribosyltransferase (MNXR4528_i), EC 2.4.2.-, 2.4.2.1
   9H-xanthine + alpha-D-ribose 1-phosphate(2-) <=> xanthosine + phosphate  (intracellular)
   Genes: Cfla_1031
   KEGG R02297

52. Xanthosine 5'-phosphate phosphohydrolase (MNXR3872_i), EC 3.1.3.5
   H2O + 5'-xanthylate(2-) <=> xanthosine + phosphate  (intracellular)
   Genes: Cfla_1631 or MetaCyc_GHDJ_1655_MONOMER
   KEGG R02719

53. XMP:pyrophosphate phosphoribosyltransferase (MNXR56050_i), EC 2.4.2.22, 2.4.2.8
   9H-xanthine + 5-phosphoribosyl diphosphate <=> diphosphate(3-) + 5'-xanthylate(2-)  (intracellular)
   Genes: Cfla_0626
   KEGG R02142

54. IMP:diphosphate phospho-D-ribosyltransferase (MNXR55640_i), EC 2.4.2.8
   hypoxanthine + 5-phosphoribosyl diphosphate <=> diphosphate(3-) + IMP(2-)  (intracellular)
   Genes: Cfla_0626 or MetaCyc_GHDJ_634_MONOMER
   KEGG R01132

55. IMP:NAD+ oxidoreductase (MNXR3100_i), EC 1.1.1.205
   H(+) + NADH(2-) + 5'-xanthylate(2-) <=> IMP(2-) + H2O + NAD(+)  (intracellular)
   Genes: Cfla_1718 or Cfla_2584 or Cfla_2585 or MetaCyc_GHDJ_2626_MONOMER or MetaCyc_GHDJ_1745_MONOMER or MetaCyc_GHDJ_2627_MONOMER
   KEGG R01130

56. Inosine 5'-triphosphate pyrophosphohydrolase (MNXR3904_i), EC 3.6.1.-, 3.6.1.19, 3.6.1.8
   H2O + ITP(3-) <=> H(+) + diphosphate(3-) + IMP(2-)  (intracellular)
   Genes: Cfla_0902 or Cfla_1327
   KEGG R00720

57. IMP 1,2-hydrolase (decyclizing) (MNXR3099_i), EC 2.1.2.3, 3.5.4.10
   IMP(2-) + H2O <=> 5-formamido-1-(5-phospho-D-ribosyl)imidazole-4-carboxamide(2-)  (intracellular)
   Genes: Cfla_2532 or MetaCyc_GHDJ_2574_MONOMER
   KEGG R01127

58. 10-Formyltetrahydrofolate:5'-phosphoribosyl-5-amino-4-imidazolecarboxamide formyltransferase (MNXR588_i), EC 2.1.2.3
   10-formyltetrahydrofolate(2-) + 5-amino-1-(5-phospho-D-ribosyl)imidazole-4-carboxamide(2-) <=> 5-formamido-1-(5-phospho-D-ribosyl)imidazole-4-carboxamide(2-) + (6S)-5,6,7,8-tetrahydrofolate  (intracellular)
   Genes: Cfla_2532 or Cfla_2533 or MetaCyc_GHDJ_2574_MONOMER
   KEGG R04560

59. 5-formaminoimidazole-4-carboxamide-1-beta-D-ribofuranosyl 5'-monophosphate synthetase (MNXR589_i), EC 6.3.4.-
   ATP + 5-amino-1-(5-phospho-D-ribosyl)imidazole-4-carboxamide(2-) + formate <=> 5-formamido-1-(5-phospho-D-ribosyl)imidazole-4-carboxamide(2-) + ADP + phosphate  (intracellular)
   Genes: Cfla_2532
   KEGG R06975

60. 10-Formyltetrahydrofolate:5'-phosphoribosylglycinamide formyltransferase (MNXR2551_i), EC 2.1.2.2
   H(+) + N(2)-formyl-N(1)-(5-phospho-D-ribosyl)glycinamide(2-) + (6S)-5,6,7,8-tetrahydrofolate <=> 10-formyltetrahydrofolate(2-) + N(1)-(5-phospho-D-ribosyl)glycinamide(1-)  (intracellular)
   Genes: Cfla_2533 or Cfla_2532 or MetaCyc_GHDJ_2575_MONOMER
   KEGG R04325

61. 5-Phospho-D-ribosylamine:glycine ligase (ADP-forming) (MNXR4421_i), EC 6.3.4.13
   H(+) + N(1)-(5-phospho-D-ribosyl)glycinamide(1-) + ADP + phosphate <=> glycine + ATP + 5-phosphonato-D-ribosylaminium(1-)  (intracellular)
   Genes: Cfla_2960 or MetaCyc_GHDJ_3010_MONOMER
   KEGG R04144

62. 5'-Inosinate phosphoribohydrolase (MNXR56494_i), EC 3.2.2.12
   hypoxanthine + D-ribose 5-phosphate <=> IMP(2-) + H2O  (intracellular)
   Genes: Cfla_0626
   KEGG R01128

63. GMP:diphosphate 5-phospho-alpha-D-ribosyltransferase (MNXR55611_i), EC 2.4.2.22, 2.4.2.7, 2.4.2.8
   guanine + 5-phosphoribosyl diphosphate <=> diphosphate(3-) + GMP(3-)  (intracellular)
   Genes: Cfla_0626 or Cfla_1800 or Cfla_2871 or MetaCyc_GHDJ_634_MONOMER
   KEGG R01229

64. Guanosine 5'-monophosphate phosphohydrolase (MNXR3882_i), EC 3.1.3.1, 3.1.3.2, 3.1.3.25, 3.1.3.31, 3.1.3.5, 3.1.3.6, 3.6.1.11
   guanosine + phosphate <=> GMP(3-) + H2O  (intracellular)
   Genes: Cfla_1631 or MetaCyc_GHDJ_1655_MONOMER
   KEGG R01227

65. GTP diphosphohydrolase (diphosphate-forming) (MNXR3897_i), EC 3.5.4.25, 3.6.1.19, 3.6.1.55, 3.6.1.8, 3.6.1.9
   H2O + GTP <=> H(+) + diphosphate(3-) + GMP(3-)  (intracellular)
   Genes: Cfla_0902 or Cfla_1327
   KEGG R00426

66. ATP:sulfate adenylyltransferase (MNXR4764_i), EC 2.7.7.4
   H(+) + ATP + sulfate <=> diphosphate(3-) + adenosine 5'-phosphosulfate  (intracellular)
   Genes: Cfla_1735 or Cfla_1736 or MetaCyc_GHDJ_1763_MONOMER or MetaCyc_GHDJ_1762_MONOMER
   KEGG R00529

67. ATP:adenylylsulfate 3'-phosphotransferase (MNXR513_i), EC 2.7.1.25
   H(+) + 3'-phosphoadenosine-5'-phosphosulfate + ADP <=> adenosine 5'-phosphosulfate + ATP  (intracellular)
   Genes: Cfla_3608 or MetaCyc_GHDJ_3662_MONOMER
   KEGG R00509

68. XTP pyrophosphohydrolase (MNXR3896_i), EC 3.6.1.-, 3.6.1.19
   H(+) + diphosphate(3-) + 5'-xanthylate(2-) <=> XTP(3-) + H2O  (intracellular)
   Genes: Cfla_0902 or Cfla_1327
   KEGG R02720

69. 2'-Deoxyinosine-5'-triphosphate pyrophosphohydrolase (MNXR55792_i), EC 3.6.1.-, 3.6.1.19
   dITP + H2O <=> H(+) + diphosphate(3-) + dIMP  (intracellular)
   Genes: Cfla_0902 or Cfla_1327
   KEGG R03531

70. GTP diphosphate-lyase (cyclizing; 3',5'-cyclic-GMP-forming) (MNXR2843_i), EC 4.6.1.1, 4.6.1.2
   diphosphate(3-) + 3',5'-cyclic GMP(1-) <=> GTP  (intracellular)
   Genes: Cfla_1043
   KEGG R00434

71. 1-(5'-Phosphoribosyl)-5-amino-4-imidazolecarboxamide:pyrophosphate phosphoribosyltransferase (MNXR54985_i), EC 2.4.2.7
   5-phosphoribosyl diphosphate + 5-amino-4-imidazolecarboxyamide <=> diphosphate(3-) + 5-amino-1-(5-phospho-D-ribosyl)imidazole-4-carboxamide(2-)  (intracellular)
   Genes: Cfla_1800 or Cfla_2871
   KEGG R04378

72. 1-(5'-Phosphoribosyl)-5-amino-4-(N-succinocarboxamide)-imidazole AMP-lyase (MNXR515_i), EC 4.3.2.2
   (2S)-2-[5-amino-1-(5-O-phosphonato-beta-D-ribosyl)imidazole-4-carboxamido]succinate <=> 5-amino-1-(5-phospho-D-ribosyl)imidazole-4-carboxamide(2-) + fumarate(2-)  (intracellular)
   Genes: Cfla_3429 or MetaCyc_GHDJ_3483_MONOMER
   KEGG R04559

73. guanosine-3',5'-bis(diphosphate) 3'-diphosphohydrolase (MNXR55843_i), EC 3.1.7.2
   H(+) + guanosine 3',5'-bis(diphosphate) + H2O <=> diphosphate(3-) + GDP(2-)  (intracellular)
   Genes: MetaCyc_GHDJ_1832_MONOMER
   KEGG R00336

74. ATP:GDP phosphotransferase (MNXR55757_i), EC 2.7.4.6, 2.7.4.8
   H(+) + GTP + ADP <=> ATP + GDP(2-)  (intracellular)
   Genes: Cfla_1461 or Cfla_1980
   KEGG R00330

75. GTP phosphohydrolase (MNXR55786_i), EC 3.6.1.15, 3.6.1.3, 3.6.1.5, 3.6.5.-, 3.6.5.1, 3.6.5.2, 3.6.5.3, 3.6.5.4, 3.6.5.5, 3.6.5.6, 3.6.5.n1
   H(+) + H2O + GTP <=> H(+) + GDP(2-) + phosphate  (intracellular)
   Genes: MetaCyc_GHDJ_1223_MONOMER or MetaCyc_GHDJ_1956_MONOMER
   KEGG R00335

76. urate,NADH:oxygen oxidoreductase (5-hydroxyisourate forming) (MNXR8992_i), EC 1.14.13.113
   H(+) + NADH(2-) + dioxygen + 7,9-dihydro-1H-purine-2,6,8(3H)-trione <=> 5-hydroxyisouric acid + H2O + NAD(+)  (intracellular)
   Genes: Cfla_2783
   KEGG R09514

77. Urate:oxygen oxidoreductase (MNXR7357_i), EC 1.7.3.3
   H2O + dioxygen + 7,9-dihydro-1H-purine-2,6,8(3H)-trione <=> 5-hydroxyisouric acid + hydrogen peroxide  (intracellular)
   Genes: Cfla_2783
   KEGG R02106

78. 5-hydroxyisourate amidohydrolase (MNXR8375_i), EC 3.5.2.17
   H(+) + 5-hydroxy-2-oxo-4-ureido-2,5-dihydro-1H-imidazole-5-carboxylate <=> 5-hydroxyisouric acid + H2O  (intracellular)
   Genes: Cfla_2782 or MetaCyc_GHDJ_2828_MONOMER
   KEGG R06601

79. hypoxanthine:NAD+ oxidoreductase (MNXR3054_i), EC 1.1.1.204, 1.17.1.4
   H2O + hypoxanthine + NAD(+) <=> H(+) + NADH(2-) + 9H-xanthine  (intracellular)
   Genes: MetaCyc_GHDJ_2835_MONOMER
   KEGG R01768

80. inosine:phosphate alpha-D-ribosyltransferase (MNXR4526_i), EC 2.4.2.1, 2.4.2.15, 2.4.2.44
   hypoxanthine + alpha-D-ribose 1-phosphate(2-) <=> inosine + phosphate  (intracellular)
   Genes: Cfla_1031 or MetaCyc_GHDJ_1044_MONOMER
   KEGG R01863

81. ATP:D-ribose-5-phosphate diphosphotransferase (MNXR55861_i), EC 2.7.6.1
   H(+) + AMP + 5-phosphoribosyl diphosphate <=> ATP + D-ribose 5-phosphate  (intracellular)
   Genes: Cfla_0881 or MetaCyc_GHDJ_893_MONOMER
   KEGG R01049

82. D-Ribose 1,5-phosphomutase (MNXR55844_i), EC 5.4.2.2, 5.4.2.7
   alpha-D-ribose 1-phosphate(2-) <=> D-ribose 5-phosphate  (intracellular)
   Genes: Cfla_3191
   KEGG R01057

83. ADP-ribose ribophosphohydrolase (MNXR54983_i), EC 3.6.1.-, 3.6.1.13, 3.6.1.21, 3.6.1.53
   H2O + ADP-D-ribose <=> 2 H(+) + AMP + D-ribose 5-phosphate  (intracellular)
   Genes: Cfla_1665
   KEGG R01054

84. 1-(5-Phosphoribosyl)-5-amino-4-carboxyimidazole:L-aspartate ligase (ADP-forming) (MNXR4425_i), EC 6.3.2.6
   H(+) + (2S)-2-[5-amino-1-(5-O-phosphonato-beta-D-ribosyl)imidazole-4-carboxamido]succinate + ADP + phosphate <=> ATP + L-aspartate(1-) + 5-amino-1-(5-phosphonato-D-ribosyl)imidazole-4-carboxylate  (intracellular)
   Genes: Cfla_2958 or MetaCyc_GHDJ_3008_MONOMER
   KEGG R04591

85. 5-carboxyamino-1-(5-phospho-D-ribosyl)imidazole carboxymutase (MNXR591_i), EC 5.4.99.18
   5-amino-1-(5-phosphonato-D-ribosyl)imidazole-4-carboxylate <=> 5-carboxylatoamino-1-(5-O-phosphonato-D-ribosyl)imidazole(3-)  (intracellular)
   Genes: Cfla_2385 or MetaCyc_GHDJ_2426_MONOMER
   KEGG R07405

86. ATP:ADP phosphatransferase (MNXR883_i), EC 2.4.2.12, 2.7.4.6, 3.6.4.10
   ATP + ADP <=> ATP + ADP  (intracellular)
   Genes: Cfla_1461 or Cfla_1980
   KEGG R00124

87. ATP:AMP phosphotransferase (MNXR479_i), EC 2.7.4.3
   AMP + ATP <=> 2 ADP  (intracellular)
   Genes: Cfla_2632 or MetaCyc_GHDJ_1392_MONOMER or MetaCyc_GHDJ_2674_MONOMER
   KEGG R00127

88. ATP:IDP phosphotransferase (MNXR55766_i), EC 2.7.4.6
   H(+) + ATP + IDP <=> ITP(3-) + ADP  (intracellular)
   Genes: Cfla_1461
   KEGG R00722

89. guanosine 3'-diphosphate 5'-triphosphate 5'-phosphohydrolase (MNXR55609_i), EC 3.6.1.11, 3.6.1.40
   2 H(+) + guanosine 3',5'-bis(diphosphate) + phosphate <=> H(+) + guanosine 3'-diphosphate 5'-triphosphate + H2O  (intracellular)
   Genes: Cfla_0912
   KEGG R03409

90. ATP:GTP 3'-diphosphotransferase (MNXR55610_i), EC 2.7.6.5
   H(+) + AMP + guanosine 3'-diphosphate 5'-triphosphate <=> ATP + GTP  (intracellular)
   Genes: Cfla_1801 or MetaCyc_GHDJ_1832_MONOMER
   KEGG R00429

91. ATP:dIDP phosphotransferase (MNXR55758_i), EC 2.7.4.6
   dIDP + ATP <=> dITP + ADP  (intracellular)
   Genes: Cfla_1461
   KEGG R03530

92. ATP:adenosine 5'-phosphotransferase (MNXR486_i), EC 2.7.1.20, 2.7.1.74
   H(+) + AMP + ADP <=> adenosine + ATP  (intracellular)
   Genes: Cfla_1631
   KEGG R00185

93. Adenosine 5'-monophosphate phosphohydrolase (MNXR3880_i), EC 3.1.3.1, 3.1.3.2, 3.1.3.31, 3.1.3.5, 3.1.3.6, 3.6.1.11, 3.6.1.5, 3.6.1.9
   adenosine + phosphate <=> AMP + H2O  (intracellular)
   Genes: Cfla_1631 or MetaCyc_GHDJ_1655_MONOMER
   KEGG R00183

94. Adenosine:phosphate alpha-D-ribosyltransferase (MNXR4522_i), EC 2.4.2.1, 2.4.2.28
   adenosine + phosphate <=> adenine + alpha-D-ribose 1-phosphate(2-)  (intracellular)
   Genes: Cfla_1031
   KEGG R01561

95. Adenosine ribohydrolase (MNXR56080_i), EC 3.2.2.1, 3.2.2.7, 3.2.2.8
   H2O + adenosine <=> adenine + beta-D-ribose  (intracellular)
   Genes: Cfla_1031
   KEGG R01245

96. guanosine:phosphate alpha-D-ribosyltransferase (MNXR4524_i), EC 2.4.2.1, 2.4.2.15
   guanine + alpha-D-ribose 1-phosphate(2-) <=> guanosine + phosphate  (intracellular)
   Genes: Cfla_1031 or MetaCyc_GHDJ_1044_MONOMER
   KEGG R02147

97. ATP phosphohydrolase (MNXR892_i), EC 3.6.3.6
   H2O + ATP <=> H(+) + ADP + phosphate  (intracellular)
   Genes: MetaCyc_GHDJ_1354_MONOMER or MetaCyc_GHDJ_2631_MONOMER or MetaCyc_GHDJ_314_MONOMER or MetaCyc_GHDJ_1166_MONOMER or MetaCyc_GHDJ_1295_MONOMER or MetaCyc_GHDJ_1468_MONOMER or MetaCyc_GHDJ_1610_MONOMER or MetaCyc_GHDJ_2235_MONOMER or MetaCyc_GHDJ_2377_MONOMER or MetaCyc_GHDJ_3125_MONOMER or MetaCyc_GHDJ_3353_MONOMER or MetaCyc_GHDJ_3462_MONOMER or MetaCyc_GHDJ_3467_MONOMER or MetaCyc_GHDJ_3680_MONOMER or MetaCyc_GHDJ_841_MONOMER or MetaCyc_GHDJ_635_MONOMER
   KEGG R00086